One subsystem of Escherichia coli K12 SEED model (migp11/consistency-analysis), a genome-scale metabolic model of Escherichia coli K-12: 35 reactions and 21 genes.

- H2O + AMP ⇌ ribose-5-phosphate + Adenine in the cytosol. AMP phosphoribohydrolase (EC 3.2.2.4), encoded by peg.1959.
- H2O + Adenosine ⇌ D-Ribose + Adenine in the cytosol. Adenosine ribohydrolase (EC 3.2.2.1), encoded by (peg.2137) or (peg.30) or (peg.652).
- H2O + Inosine ⇌ D-Ribose + HYXN in the cytosol. Inosine ribohydrolase (EC 3.2.2.1), encoded by (peg.2137) or (peg.30) or (peg.652).
- H2O + Guanosine ⇌ D-Ribose + Guanine in the cytosol. Guanosine ribohydrolase (EC 3.2.2.1), encoded by (peg.2137) or (peg.30) or (peg.652).
- H2O + Xanthosine ⇌ D-Ribose + XAN in the cytosol. Xanthosine ribohydrolase (EC 3.2.2.1), encoded by (peg.2137) or (peg.30) or (peg.652).
- Phosphate + H+ + Xanthosine ⇌ XAN + Ribose 1-phosphate in the cytosol. Xanthosine:orthophosphate ribosyltransferase (EC 2.4.2.1), encoded by peg.4292.
- PRPP + XAN → PPi + XMP in the cytosol. XMP:pyrophosphate phosphoribosyltransferase (EC 2.4.2.8), encoded by (peg.125) or (peg.233).
- H2O + ATP + L-Glutamine + XMP → PPi + AMP + DL-Glutaminic acid + H+ + GMP in the cytosol. Xanthosine-5'-phosphate:L-glutamine amido-ligase (AMP-forming) (EC 6.3.5.2), encoded by peg.2477.
- NADPH + 2 H+ + GMP → NADP + NH3 + IMP in the cytosol. NADH:guanosine-5'-phosphate oxidoreductase(deaminating) (EC 1.7.1.7), encoded by peg.104.
- ATP + Inosine ⇌ ADP + IMP in the cytosol. ATP:inosine 5'-phosphotransferase (EC 2.7.1.73), encoded by peg.473.
- H2O + NAD + IMP ⇌ NADH + H+ + XMP in the cytosol. IMP:NAD+ oxidoreductase (EC 1.1.1.205), encoded by peg.2478.
- H2O + XMP → Phosphate + H+ + Xanthosine in the cytosol. Xanthosine 5'-phosphate phosphohydrolase (EC 3.1.3.5), encoded by peg.476.
- GTP + L-Aspartate + IMP → Phosphate + GDP + 2 H+ + Adenylosuccinate in the cytosol. IMP:L-aspartate ligase (GDP-forming) (EC 6.3.4.4), encoded by peg.4087.
- Adenylosuccinate ⇌ AMP + Fumarate in the cytosol. N6-(1,2-Dicarboxyethyl)AMP AMP-lyase (EC 4.3.2.2), encoded by peg.1116.
- H2O + IMP → Phosphate + H+ + Inosine in the cytosol. Inosine 5'-monophosphate phosphohydrolase (EC 3.1.3.5), encoded by peg.476.
- Phosphate + H+ + Inosine ⇌ HYXN + Ribose 1-phosphate in the cytosol. inosine:orthophosphate ribosyltransferase (EC 2.4.2.1), encoded by peg.4292.
- Phosphate + H+ + Deoxyinosine ⇌ HYXN + deoxyribose-1-phosphate in the cytosol. Deoxyinosine:orthophosphate ribosyltransferase (EC 2.4.2.1), encoded by peg.4292.
- PRPP + HYXN → PPi + IMP in the cytosol. IMP:pyrophosphate phosphoribosyltransferase (EC 2.4.2.8), encoded by peg.125.
- Phosphate + H+ + Adenosine ⇌ Adenine + Ribose 1-phosphate in the cytosol. Adenosine:orthophosphate ribosyltransferase (EC 2.4.2.1), encoded by peg.4292.
- H2O + H+ + Adenine → NH3 + HYXN in the cytosol. Adenine aminohydrolase (EC 3.5.4.2), encoded by peg.3602.
- PRPP + Adenine → PPi + AMP in the cytosol. AMP:pyrophosphate phosphoribosyltransferase (EC 2.4.2.7), encoded by peg.465.
- Phosphate + H+ + Guanosine ⇌ Guanine + Ribose 1-phosphate in the cytosol. guanosine:orthophosphate ribosyltransferase (EC 2.4.2.1), encoded by peg.4292.
- PRPP + Guanine → PPi + GMP in the cytosol. GMP:pyrophosphate phosphoribosyltransferase (EC 2.4.2.7), encoded by (peg.125) or (peg.233).
- H2O + GMP → Phosphate + H+ + Guanosine in the cytosol. Guanosine 5'-monophosphate phosphohydrolase (EC 3.1.3.5), encoded by peg.476.
- ATP + Guanosine ⇌ ADP + GMP in the cytosol. ATP:inosine 5'-phosphotransferase (EC 2.7.1.73), encoded by peg.473.
- H2O + H+ + Guanine → NH3 + XAN in the cytosol. Guanine aminohydrolase (EC 3.5.4.3), encoded by peg.2835.
- ATP + AMP ⇌ 2 ADP in the cytosol. ATP:AMP phosphotransferase (EC 2.7.4.3), encoded by peg.470.
- H2O + dGMP → Phosphate + H+ + Deoxyguanosine in the cytosol. 2'-Deoxyguanosine 5'-monophosphate phosphohydrolase (EC 3.1.3.5), encoded by peg.476.
- H2O + dGTP ⇌ H+ + Deoxyguanosine + Triphosphate in the cytosol. dGTP triphosphohydrolase (EC 3.1.5.1), encoded by peg.161.
- ATP + dAMP ⇌ ADP + dADP in the cytosol. ATP:AMP phosphotransferase (EC 2.7.4.3), encoded by peg.470.
- H2O + dAMP → Phosphate + H+ + Deoxyadenosine in the cytosol. 2'-Deoxyadenosine 5'-monophosphate phosphohydrolase (EC 3.1.3.5), encoded by peg.476.
- H2O + H+ + Deoxyadenosine → NH3 + Deoxyinosine in the cytosol. Deoxyadenosine aminohydrolase (EC 3.5.4.4), encoded by peg.1609.
- H2O + AMP → Phosphate + H+ + Adenosine in the cytosol. Adenosine 5'-monophosphate phosphohydrolase (EC 3.1.3.5), encoded by peg.476.
- H2O + H+ + Adenosine → NH3 + Inosine in the cytosol. Adenosine aminohydrolase (EC 3.5.4.4), encoded by peg.1609.
- ATP + GDP ⇌ ADP + GTP in the cytosol. ATP:nucleoside-diphosphate phosphatransferase (EC 2.7.4.6), encoded by peg.2488.

Subsystem: Purine conversions